Cardiolipin Biosynthesis CL(a-13:0/14:0/a-15:0/23:0) (SMP0309431)

Organism: Mus musculus
Category: Metabolite Pathway / Metabolic

Description:
Cardiolipin (CL) is an important component of the inner mitochondrial membrane where it constitutes about 20% of the total lipid composition. It is essential for the optimal function of numerous enzymes that are involved in mitochondrial energy metabolism (Wikipedia). Cardiolipin biosynthesis occurs mainly in the mitochondria, but there also exists an alternative synthesis route for CDP-diacylglycerol that takes place in the endoplasmic reticulum. This second route may supplement this pathway. All membrane-localized enzymes are coloured dark green in the image. First, dihydroxyacetone phosphate (or glycerone phosphate) from glycolysis is used by the cytosolic enzyme glycerol-3-phosphate dehydrogenase [NAD(+)] to synthesize sn-glycerol 3-phosphate. Second, the mitochondrial outer membrane enzyme glycerol-3-phosphate acyltransferase esterifies an acyl-group to the sn-1 position of sn-glycerol 3-phosphate to form 1-acyl-sn-glycerol 3-phosphate (lysophosphatidic acid or LPA). Third, the enzyme 1-acyl-sn-glycerol-3-phosphate acyltransferase converts LPA into phosphatidic acid (PA or 1,2-diacyl-sn-glycerol 3-phosphate) by esterifying an acyl-group to the sn-2 position of the glycerol backbone. PA is then transferred to the inner mitochondrial membrane to continue cardiolipin synthesis. Fourth, magnesium-dependent phosphatidate cytidylyltransferase catalyzes the conversion of PA into CDP-diacylglycerol. Fifth, CDP-diacylglycerol--glycerol-3-phosphate 3-phosphatidyltransferase synthesizes phosphatidylglycerophosphate (PGP). Sixth, phosphatidylglycerophosphatase and protein-tyrosine phosphatase dephosphorylates PGP to form phosphatidylglycerol (PG). Last, cardiolipin synthase catalyzes the synthesis of cardiolipin by transferring a phosphatidyl group from a second CDP-diacylglycerol to PG. It requires a divalent metal cation cofactor.

References:
PMID 3027100, PMID 3755721, PMID 3015943, PMID 1721057, PMID 16682971, PMID 16141072